thiamine diphosphate biosynthesis II (Bacillus) in Isoalcanivorax pacificus
Subsystem of Alcanivorax-pacificus (paromita98/RECONSTRUCTION-OF-GENOME-SCALE-METABOLIC-MODEL), a genome-scale metabolic model of Isoalcanivorax pacificus. It holds 3 reactions.

1. 2-methyl-4-amino-5-hydroxymethylpyrimidine-diphosphate:4-methyl-5-(2-phosphoethyl)-thiazole 2-methyl-4-aminopyridine-5-methenyltransferase (rxn02305_c0), EC 2.5.1.3
   4-Methyl-5--2-phosphoethyl-thiazole + 4-Amino-2-methyl-5-diphosphomethylpyrimidine -> PPi + Thiamine phosphate  (cytosol)

2. ATP:thiamin-phosphate phosphotransferase (rxn00438_c0), EC 2.7.4.16
   H+ + ATP + Thiamine phosphate -> TPP + ADP  (cytosol)

3. thiamine-phosphate diphosphorylase (rxn23042_c0), EC 2.5.1.3
   H+ + 4-Amino-2-methyl-5-diphosphomethylpyrimidine + 2-(2-Carboxy-4-methylthiazol-5-yl)ethyl phosphate -> PPi + CO2 + Thiamine phosphate  (cytosol)